One subsystem of blankName (saracardoso/Metabolic_Models), a genome-scale metabolic model of Homo sapiens: 19 reactions and 33 genes.

reaction | equation | compartment | EC | gene rule | PMID
MAR07197 | [protein] + serine => [protein]-L-serine + H2O | cytosol | - | - | - Closed in the default model.
MAR07436 | [protein]-L-serine + UDP-N-acetyl-D-galactosamine => H+ + Tn-antigen + UDP | Golgi apparatus | 2.4.1.41 | GALNT16 or GALNTL5 or GALNT7 or GALNT18 or GALNT3 or GALNT12 or GALNT8 or GALNT15 or GALNT5 or GALNT6 or GALNT1 or GALNT2 or GALNT13 or GALNT14 or GALNT10 or GALNTL6 or GALNT11 or GALNT9 or GALNT17 or GALNT4 or POC1B-GALNT4 | -
MAR07174 | Tn-antigen + UDP-N-acetylglucosamine => core 3 + H+ + UDP | Golgi apparatus | 2.4.1.147 | B3GNT6 | - Closed in the default model.
MAR07175 | core 3 + UDP-N-acetylglucosamine => core 4 + H+ + UDP | Golgi apparatus | 2.4.1.148 | GCNT3 or B3GNT6 | - Closed in the default model.
MAR07180 | Tn-antigen + UDP-N-acetylglucosamine => G00031 + H+ + UDP | Golgi apparatus | 2.4.1.102 | GCNT3 or GCNT4 or GCNT1 | -
MAR07181 | G00031 + UDP-galactose => G00032 + H+ + UDP | Golgi apparatus | 2.4.1.- | B4GALT5 | -
MAR07183 | CMP-N-acetylneuraminate + Tn-antigen => CMP + H+ + sialyl-Tn antigen | Golgi apparatus | 2.4.99.3 | ST6GALNAC1 | -
MAR07438 | Tn-antigen + UDP-galactose => H+ + T-antigen + UDP | Golgi apparatus | 2.4.1.122 | C1GALT1 or C1GALT1C1 | - Closed in the default model.
MAR07171 | CMP-N-acetylneuraminate + T-antigen => CMP + H+ + sialyl-T antigen | Golgi apparatus | 2.4.99.4 | ST3GAL1 or ST3GAL4 or ST3GAL2 | - Closed in the default model.
MAR07172 | CMP-N-acetylneuraminate + sialyl-T antigen => CMP + disialyl-T antigen + H+ | Golgi apparatus | 2.4.99.3 | ST6GALNAC1 | - Closed in the default model.
MAR07440 | T-antigen + UDP-N-acetylglucosamine => core 2 + H+ + UDP | Golgi apparatus | 2.4.1.102 | GCNT3 or GCNT4 or GCNT1 | - Closed in the default model.
MAR08255 | core 2 + UDP-N-acetylglucosamine => glcnac-alpha-1,4-core 2 + H+ + UDP | Golgi apparatus | 2.4.1.- | A4GNT | - Closed in the default model.
MAR08254 | T-antigen + UDP-N-acetylglucosamine => glcnac-alpha-1,4-core 1 + H+ + UDP | Golgi apparatus | 2.4.1.- | A4GNT | - Closed in the default model.
MAR08256 | Tn-antigen + UDP-N-acetyl-D-galactosamine => core 5 + H+ + UDP | Golgi apparatus | - | - | - Closed in the default model.
MAR08257 | Tn-antigen + UDP-N-acetylglucosamine => core 6 + H+ + UDP | Golgi apparatus | - | GCNT1 | - Closed in the default model.
MAR08258 | core 6 + UDP-galactose => F1alpha + H+ + UDP | Golgi apparatus | - | - | - Closed in the default model.
MAR08260 | Tn-antigen + UDP-N-acetyl-D-galactosamine => core 7 + H+ + UDP | Golgi apparatus | - | - | - Closed in the default model.
MAR08261 | Tn-antigen + UDP-galactose => core 8 + H+ + UDP | Golgi apparatus | - | - | - Closed in the default model.
Galnac Transferase, Golgi Apparatus | UDP-N-acetyl-D-galactosamine + Protein-Linked Serine Or Threonine Residue (O-Glycosylation Site) => H+ + Tn-antigen + UDP | Golgi apparatus | 2.4.1.41 | GALNT7 or GALNT3 or GALNT12 or GALNT8 or GALNT15 or GALNT5 or GALNT6 or GALNT1 or GALNT2 or GALNT13 or GALNT14 or GALNT10 or GALNT11 or GALNT9 or GALNT4 | 10767557, 12417297, 12507512, 12634319, 15147861, 9765313 Closed in the default model.

Subsystem: O-glycan metabolism